One subsystem of wProt1 (hongzhonglu/digital_cell_course), a genome-scale metabolic model of Saccharomyces cerevisiae S288C: 230 reactions and 22 genes (part 2 of 2).
The model file names no subsystems; reactions are grouped by the subsystem or pathway that their identifiers have in BiGG, VMH, KEGG or MetaCyc, so a group may be only a fragment of its pathway.

reaction | equation | compartment | EC | gene rule | PMID
PI 4-P phosphatase (1-16:1, 2-16:1), Golgi membrane (No1) | H2O [Golgi membrane] + 1-phosphatidyl-1D-myo-inositol 4-phosphate (1-16:1, 2-16:1) [Golgi membrane] + 3.33467e-07 prot_P32368 [cytoplasm] -> phosphate [Golgi membrane] + 1-phosphatidyl-1D-myo-inositol (1-16:1, 2-16:1) [Golgi membrane] | several | - | SAC1 [YKL212W] | -
PI 3-P phosphatase (1-18:0, 2-16:1), Golgi membrane (No1) | H2O [Golgi membrane] + 1-phosphatidyl-1D-myo-inositol 3-phosphate (1-18:0, 2-16:1) [Golgi membrane] + 3.33467e-07 prot_P32368 [cytoplasm] -> phosphate [Golgi membrane] + 1-phosphatidyl-1D-myo-inositol (1-18:0, 2-16:1) [Golgi membrane] | several | - | SAC1 [YKL212W] | -
phosphatidylinositol 4-kinase (1-18:0, 2-16:1), Golgi membrane (No1) | ATP [Golgi membrane] + 1-phosphatidyl-1D-myo-inositol (1-18:0, 2-16:1) [Golgi membrane] + 0.000100281 prot_Q06389 [cytoplasm] + 0.000100281 prot_P39104 [cytoplasm] -> H+ [Golgi membrane] + ADP [Golgi membrane] + 1-phosphatidyl-1D-myo-inositol 4-phosphate (1-18:0, 2-16:1) [Golgi membrane] | several | - | FRQ1 [YDR373W] and PIK1 [YNL267W] | -
PI 4-P phosphatase (1-18:0, 2-16:1), Golgi membrane (No1) | H2O [Golgi membrane] + 1-phosphatidyl-1D-myo-inositol 4-phosphate (1-18:0, 2-16:1) [Golgi membrane] + 3.33467e-07 prot_P32368 [cytoplasm] -> phosphate [Golgi membrane] + 1-phosphatidyl-1D-myo-inositol (1-18:0, 2-16:1) [Golgi membrane] | several | - | SAC1 [YKL212W] | -
PI 3-P phosphatase (1-18:1, 2-16:1), Golgi membrane (No1) | H2O [Golgi membrane] + 1-phosphatidyl-1D-myo-inositol 3-phosphate (1-18:1, 2-16:1) [Golgi membrane] + 3.33467e-07 prot_P32368 [cytoplasm] -> phosphate [Golgi membrane] + 1-phosphatidyl-1D-myo-inositol (1-18:1, 2-16:1) [Golgi membrane] | several | - | SAC1 [YKL212W] | -
phosphatidylinositol 4-kinase (1-18:1, 2-16:1), Golgi membrane (No1) | ATP [Golgi membrane] + 1-phosphatidyl-1D-myo-inositol (1-18:1, 2-16:1) [Golgi membrane] + 0.000100281 prot_Q06389 [cytoplasm] + 0.000100281 prot_P39104 [cytoplasm] -> H+ [Golgi membrane] + ADP [Golgi membrane] + 1-phosphatidyl-1D-myo-inositol 4-phosphate (1-18:1, 2-16:1) [Golgi membrane] | several | - | FRQ1 [YDR373W] and PIK1 [YNL267W] | -
PI 4-P phosphatase (1-18:1, 2-16:1), Golgi membrane (No1) | H2O [Golgi membrane] + 1-phosphatidyl-1D-myo-inositol 4-phosphate (1-18:1, 2-16:1) [Golgi membrane] + 3.33467e-07 prot_P32368 [cytoplasm] -> phosphate [Golgi membrane] + 1-phosphatidyl-1D-myo-inositol (1-18:1, 2-16:1) [Golgi membrane] | several | - | SAC1 [YKL212W] | -
PI 3-P phosphatase (1-16:0, 2-18:1), Golgi membrane (No1) | H2O [Golgi membrane] + 1-phosphatidyl-1D-myo-inositol 3-phosphate (1-16:0, 2-18:1) [Golgi membrane] + 3.33467e-07 prot_P32368 [cytoplasm] -> phosphate [Golgi membrane] + 1-phosphatidyl-1D-myo-inositol (1-16:0, 2-18:1) [Golgi membrane] | several | - | SAC1 [YKL212W] | -
phosphatidylinositol 4-kinase (1-16:0, 2-18:1), Golgi membrane (No1) | ATP [Golgi membrane] + 1-phosphatidyl-1D-myo-inositol (1-16:0, 2-18:1) [Golgi membrane] + 0.000100281 prot_Q06389 [cytoplasm] + 0.000100281 prot_P39104 [cytoplasm] -> H+ [Golgi membrane] + ADP [Golgi membrane] + 1-phosphatidyl-1D-myo-inositol 4-phosphate (1-16:0, 2-18:1) [Golgi membrane] | several | - | FRQ1 [YDR373W] and PIK1 [YNL267W] | -
PI 4-P phosphatase (1-16:0, 2-18:1), Golgi membrane (No1) | H2O [Golgi membrane] + 1-phosphatidyl-1D-myo-inositol 4-phosphate (1-16:0, 2-18:1) [Golgi membrane] + 3.33467e-07 prot_P32368 [cytoplasm] -> phosphate [Golgi membrane] + 1-phosphatidyl-1D-myo-inositol (1-16:0, 2-18:1) [Golgi membrane] | several | - | SAC1 [YKL212W] | -
PI 3-P phosphatase (1-16:1, 2-18:1), Golgi membrane (No1) | H2O [Golgi membrane] + 1-phosphatidyl-1D-myo-inositol 3-phosphate (1-16:1, 2-18:1) [Golgi membrane] + 3.33467e-07 prot_P32368 [cytoplasm] -> phosphate [Golgi membrane] + 1-phosphatidyl-1D-myo-inositol (1-16:1, 2-18:1) [Golgi membrane] | several | - | SAC1 [YKL212W] | -
phosphatidylinositol 4-kinase (1-16:1, 2-18:1), Golgi membrane (No1) | ATP [Golgi membrane] + 1-phosphatidyl-1D-myo-inositol (1-16:1, 2-18:1) [Golgi membrane] + 0.000100281 prot_Q06389 [cytoplasm] + 0.000100281 prot_P39104 [cytoplasm] -> H+ [Golgi membrane] + ADP [Golgi membrane] + 1-phosphatidyl-1D-myo-inositol 4-phosphate (1-16:1, 2-18:1) [Golgi membrane] | several | - | FRQ1 [YDR373W] and PIK1 [YNL267W] | -
PI 4-P phosphatase (1-16:1, 2-18:1), Golgi membrane (No1) | H2O [Golgi membrane] + 1-phosphatidyl-1D-myo-inositol 4-phosphate (1-16:1, 2-18:1) [Golgi membrane] + 3.33467e-07 prot_P32368 [cytoplasm] -> phosphate [Golgi membrane] + 1-phosphatidyl-1D-myo-inositol (1-16:1, 2-18:1) [Golgi membrane] | several | - | SAC1 [YKL212W] | -
PI 3-P phosphatase (1-18:0, 2-18:1), Golgi membrane (No1) | H2O [Golgi membrane] + 1-phosphatidyl-1D-myo-inositol 3-phosphate (1-18:0, 2-18:1) [Golgi membrane] + 3.33467e-07 prot_P32368 [cytoplasm] -> phosphate [Golgi membrane] + 1-phosphatidyl-1D-myo-inositol (1-18:0, 2-18:1) [Golgi membrane] | several | - | SAC1 [YKL212W] | -
phosphatidylinositol 4-kinase (1-18:0, 2-18:1), Golgi membrane (No1) | ATP [Golgi membrane] + 1-phosphatidyl-1D-myo-inositol (1-18:0, 2-18:1) [Golgi membrane] + 0.000100281 prot_Q06389 [cytoplasm] + 0.000100281 prot_P39104 [cytoplasm] -> H+ [Golgi membrane] + ADP [Golgi membrane] + 1-phosphatidyl-1D-myo-inositol 4-phosphate (1-18:0, 2-18:1) [Golgi membrane] | several | - | FRQ1 [YDR373W] and PIK1 [YNL267W] | -
PI 4-P phosphatase (1-18:0, 2-18:1), Golgi membrane (No1) | H2O [Golgi membrane] + 1-phosphatidyl-1D-myo-inositol 4-phosphate (1-18:0, 2-18:1) [Golgi membrane] + 3.33467e-07 prot_P32368 [cytoplasm] -> phosphate [Golgi membrane] + 1-phosphatidyl-1D-myo-inositol (1-18:0, 2-18:1) [Golgi membrane] | several | - | SAC1 [YKL212W] | -
PI 3-P phosphatase (1-18:1, 2-18:1), Golgi membrane (No1) | H2O [Golgi membrane] + 1-phosphatidyl-1D-myo-inositol 3-phosphate (1-18:1, 2-18:1) [Golgi membrane] + 3.33467e-07 prot_P32368 [cytoplasm] -> phosphate [Golgi membrane] + 1-phosphatidyl-1D-myo-inositol (1-18:1, 2-18:1) [Golgi membrane] | several | - | SAC1 [YKL212W] | -
phosphatidylinositol 4-kinase (1-18:1, 2-18:1), Golgi membrane (No1) | ATP [Golgi membrane] + 1-phosphatidyl-1D-myo-inositol (1-18:1, 2-18:1) [Golgi membrane] + 0.000100281 prot_Q06389 [cytoplasm] + 0.000100281 prot_P39104 [cytoplasm] -> H+ [Golgi membrane] + ADP [Golgi membrane] + 1-phosphatidyl-1D-myo-inositol 4-phosphate (1-18:1, 2-18:1) [Golgi membrane] | several | - | FRQ1 [YDR373W] and PIK1 [YNL267W] | -
PI 4-P phosphatase (1-18:1, 2-18:1), Golgi membrane (No1) | H2O [Golgi membrane] + 1-phosphatidyl-1D-myo-inositol 4-phosphate (1-18:1, 2-18:1) [Golgi membrane] + 3.33467e-07 prot_P32368 [cytoplasm] -> phosphate [Golgi membrane] + 1-phosphatidyl-1D-myo-inositol (1-18:1, 2-18:1) [Golgi membrane] | several | - | SAC1 [YKL212W] | -
PI 4-P phosphatase (1-16:0, 2-16:1), cell envelope (arm) | 1-phosphatidyl-1D-myo-inositol 4-phosphate (1-16:0, 2-16:1) + H2O -> pmet_r_3144 | cell envelope | - | INP52 [YNL106C] or INP53 [YOR109W] | -
PI 4-P phosphatase (1-16:1, 2-16:1), cell envelope (arm) | 1-phosphatidyl-1D-myo-inositol 4-phosphate (1-16:1, 2-16:1) + H2O -> pmet_r_3145 | cell envelope | - | INP52 [YNL106C] or INP53 [YOR109W] | -
PI 4-P phosphatase (1-18:0, 2-16:1), cell envelope (arm) | 1-phosphatidyl-1D-myo-inositol 4-phosphate (1-18:0, 2-16:1) + H2O -> pmet_r_3146 | cell envelope | - | INP52 [YNL106C] or INP53 [YOR109W] | -
PI 4-P phosphatase (1-18:1, 2-16:1), cell envelope (arm) | 1-phosphatidyl-1D-myo-inositol 4-phosphate (1-18:1, 2-16:1) + H2O -> pmet_r_3147 | cell envelope | - | INP52 [YNL106C] or INP53 [YOR109W] | -
PI 4-P phosphatase (1-16:0, 2-18:1), cell envelope (arm) | 1-phosphatidyl-1D-myo-inositol 4-phosphate (1-16:0, 2-18:1) + H2O -> pmet_r_3148 | cell envelope | - | INP52 [YNL106C] or INP53 [YOR109W] | -
PI 4-P phosphatase (1-16:1, 2-18:1), cell envelope (arm) | 1-phosphatidyl-1D-myo-inositol 4-phosphate (1-16:1, 2-18:1) + H2O -> pmet_r_3149 | cell envelope | - | INP52 [YNL106C] or INP53 [YOR109W] | -
PI 4-P phosphatase (1-18:0, 2-18:1), cell envelope (arm) | 1-phosphatidyl-1D-myo-inositol 4-phosphate (1-18:0, 2-18:1) + H2O -> pmet_r_3150 | cell envelope | - | INP52 [YNL106C] or INP53 [YOR109W] | -
PI 4-P phosphatase (1-18:1, 2-18:1), cell envelope (arm) | 1-phosphatidyl-1D-myo-inositol 4-phosphate (1-18:1, 2-18:1) + H2O -> pmet_r_3151 | cell envelope | - | INP52 [YNL106C] or INP53 [YOR109W] | -
PI 4-P phosphatase (1-16:0, 2-16:1), cytoplasm (arm) | H2O + 1-phosphatidyl-1D-myo-inositol 4-phosphate (1-16:0, 2-16:1) -> pmet_r_3152 | cytoplasm | - | INP52 [YNL106C] or INP53 [YOR109W] | -
PI 4-P phosphatase (1-16:1, 2-16:1), cytoplasm (arm) | H2O + 1-phosphatidyl-1D-myo-inositol 4-phosphate (1-16:1, 2-16:1) -> pmet_r_3153 | cytoplasm | - | INP52 [YNL106C] or INP53 [YOR109W] | -
PI 4-P phosphatase (1-18:0, 2-16:1), cytoplasm (arm) | H2O + 1-phosphatidyl-1D-myo-inositol 4-phosphate (1-18:0, 2-16:1) -> pmet_r_3154 | cytoplasm | - | INP52 [YNL106C] or INP53 [YOR109W] | -
PI 4-P phosphatase (1-18:1, 2-16:1), cytoplasm (arm) | H2O + 1-phosphatidyl-1D-myo-inositol 4-phosphate (1-18:1, 2-16:1) -> pmet_r_3155 | cytoplasm | - | INP52 [YNL106C] or INP53 [YOR109W] | -
PI 4-P phosphatase (1-16:0, 2-18:1), cytoplasm (arm) | H2O + 1-phosphatidyl-1D-myo-inositol 4-phosphate (1-16:0, 2-18:1) -> pmet_r_3156 | cytoplasm | - | INP52 [YNL106C] or INP53 [YOR109W] | -
PI 4-P phosphatase (1-16:1, 2-18:1), cytoplasm (arm) | H2O + 1-phosphatidyl-1D-myo-inositol 4-phosphate (1-16:1, 2-18:1) -> pmet_r_3157 | cytoplasm | - | INP52 [YNL106C] or INP53 [YOR109W] | -
PI 4-P phosphatase (1-18:0, 2-18:1), cytoplasm (arm) | H2O + 1-phosphatidyl-1D-myo-inositol 4-phosphate (1-18:0, 2-18:1) -> pmet_r_3158 | cytoplasm | - | INP52 [YNL106C] or INP53 [YOR109W] | -
PI 4-P phosphatase (1-18:1, 2-18:1), cytoplasm (arm) | H2O + 1-phosphatidyl-1D-myo-inositol 4-phosphate (1-18:1, 2-18:1) -> pmet_r_3159 | cytoplasm | - | INP52 [YNL106C] or INP53 [YOR109W] | -
PI 3,5-P2 phosphatase (1-16:0, 2-16:1), cell envelope (arm) | H2O + 1-phosphatidyl-1D-myo-inositol 3,5-bisphosphate (1-16:0, 2-16:1) -> pmet_r_3176 | cell envelope | - | INP52 [YNL106C] or INP53 [YOR109W] | -
PI 3,5-P2 phosphatase (1-16:1, 2-16:1), cell envelope (arm) | H2O + 1-phosphatidyl-1D-myo-inositol 3,5-bisphosphate (1-16:1, 2-16:1) -> pmet_r_3177 | cell envelope | - | INP52 [YNL106C] or INP53 [YOR109W] | -
PI 3,5-P2 phosphatase (1-18:0, 2-16:1), cell envelope (arm) | H2O + 1-phosphatidyl-1D-myo-inositol 3,5-bisphosphate (1-18:0, 2-16:1) -> pmet_r_3178 | cell envelope | - | INP52 [YNL106C] or INP53 [YOR109W] | -
PI 3,5-P2 phosphatase (1-18:1, 2-16:1), cell envelope (arm) | H2O + 1-phosphatidyl-1D-myo-inositol 3,5-bisphosphate (1-18:1, 2-16:1) -> pmet_r_3179 | cell envelope | - | INP52 [YNL106C] or INP53 [YOR109W] | -
PI 3,5-P2 phosphatase (1-16:0, 2-18:1), cell envelope (arm) | H2O + 1-phosphatidyl-1D-myo-inositol 3,5-bisphosphate (1-16:0, 2-18:1) -> pmet_r_3180 | cell envelope | - | INP52 [YNL106C] or INP53 [YOR109W] | -
PI 3,5-P2 phosphatase (1-16:1, 2-18:1), cell envelope (arm) | H2O + 1-phosphatidyl-1D-myo-inositol 3,5-bisphosphate (1-16:1, 2-18:1) -> pmet_r_3181 | cell envelope | - | INP52 [YNL106C] or INP53 [YOR109W] | -
PI 3,5-P2 phosphatase (1-18:0, 2-18:1), cell envelope (arm) | H2O + 1-phosphatidyl-1D-myo-inositol 3,5-bisphosphate (1-18:0, 2-18:1) -> pmet_r_3182 | cell envelope | - | INP52 [YNL106C] or INP53 [YOR109W] | -
PI 3,5-P2 phosphatase (1-18:1, 2-18:1), cell envelope (arm) | H2O + 1-phosphatidyl-1D-myo-inositol 3,5-bisphosphate (1-18:1, 2-18:1) -> pmet_r_3183 | cell envelope | - | INP52 [YNL106C] or INP53 [YOR109W] | -
PI 3,5-P2 phosphatase (1-16:0, 2-16:1), cytoplasm (arm) | H2O + 1-phosphatidyl-1D-myo-inositol 3,5-bisphosphate (1-16:0, 2-16:1) -> pmet_r_3184 | cytoplasm | - | INP52 [YNL106C] or INP53 [YOR109W] | -
PI 3,5-P2 phosphatase (1-16:1, 2-16:1), cytoplasm (arm) | H2O + 1-phosphatidyl-1D-myo-inositol 3,5-bisphosphate (1-16:1, 2-16:1) -> pmet_r_3185 | cytoplasm | - | INP52 [YNL106C] or INP53 [YOR109W] | -
PI 3,5-P2 phosphatase (1-18:0, 2-16:1), cytoplasm (arm) | H2O + 1-phosphatidyl-1D-myo-inositol 3,5-bisphosphate (1-18:0, 2-16:1) -> pmet_r_3186 | cytoplasm | - | INP52 [YNL106C] or INP53 [YOR109W] | -
PI 3,5-P2 phosphatase (1-18:1, 2-16:1), cytoplasm (arm) | H2O + 1-phosphatidyl-1D-myo-inositol 3,5-bisphosphate (1-18:1, 2-16:1) -> pmet_r_3187 | cytoplasm | - | INP52 [YNL106C] or INP53 [YOR109W] | -
PI 3,5-P2 phosphatase (1-16:0, 2-18:1), cytoplasm (arm) | H2O + 1-phosphatidyl-1D-myo-inositol 3,5-bisphosphate (1-16:0, 2-18:1) -> pmet_r_3188 | cytoplasm | - | INP52 [YNL106C] or INP53 [YOR109W] | -
PI 3,5-P2 phosphatase (1-16:1, 2-18:1), cytoplasm (arm) | H2O + 1-phosphatidyl-1D-myo-inositol 3,5-bisphosphate (1-16:1, 2-18:1) -> pmet_r_3189 | cytoplasm | - | INP52 [YNL106C] or INP53 [YOR109W] | -
PI 3,5-P2 phosphatase (1-18:0, 2-18:1), cytoplasm (arm) | H2O + 1-phosphatidyl-1D-myo-inositol 3,5-bisphosphate (1-18:0, 2-18:1) -> pmet_r_3190 | cytoplasm | - | INP52 [YNL106C] or INP53 [YOR109W] | -
PI 3,5-P2 phosphatase (1-18:1, 2-18:1), cytoplasm (arm) | H2O + 1-phosphatidyl-1D-myo-inositol 3,5-bisphosphate (1-18:1, 2-18:1) -> pmet_r_3191 | cytoplasm | - | INP52 [YNL106C] or INP53 [YOR109W] | -
PI 4,5-P2 phosphatase (1-16:0, 2-16:1), cytoplasm (arm) | H2O + 1-phosphatidyl-1D-myo-inositol 4,5-bisphosphate (1-16:0, 2-16:1) -> pmet_r_3200 | cytoplasm | - | INP51 [YIL002C] or INP52 [YNL106C] or INP53 [YOR109W] | -
PI 4,5-P2 phosphatase (1-16:1, 2-16:1), cytoplasm (arm) | H2O + 1-phosphatidyl-1D-myo-inositol 4,5-bisphosphate (1-16:1, 2-16:1) -> pmet_r_3201 | cytoplasm | - | INP51 [YIL002C] or INP52 [YNL106C] or INP53 [YOR109W] | -
PI 4,5-P2 phosphatase (1-18:0, 2-16:1), cytoplasm (arm) | H2O + 1-phosphatidyl-1D-myo-inositol 4,5-bisphosphate (1-18:0, 2-16:1) -> pmet_r_3202 | cytoplasm | - | INP51 [YIL002C] or INP52 [YNL106C] or INP53 [YOR109W] | -
PI 4,5-P2 phosphatase (1-18:1, 2-16:1), cytoplasm (arm) | H2O + 1-phosphatidyl-1D-myo-inositol 4,5-bisphosphate (1-18:1, 2-16:1) -> pmet_r_3203 | cytoplasm | - | INP51 [YIL002C] or INP52 [YNL106C] or INP53 [YOR109W] | -
PI 4,5-P2 phosphatase (1-16:0, 2-18:1), cytoplasm (arm) | H2O + 1-phosphatidyl-1D-myo-inositol 4,5-bisphosphate (1-16:0, 2-18:1) -> pmet_r_3204 | cytoplasm | - | INP51 [YIL002C] or INP52 [YNL106C] or INP53 [YOR109W] | -
PI 4,5-P2 phosphatase (1-16:1, 2-18:1), cytoplasm (arm) | H2O + 1-phosphatidyl-1D-myo-inositol 4,5-bisphosphate (1-16:1, 2-18:1) -> pmet_r_3205 | cytoplasm | - | INP51 [YIL002C] or INP52 [YNL106C] or INP53 [YOR109W] | -
PI 4,5-P2 phosphatase (1-18:0, 2-18:1), cytoplasm (arm) | H2O + 1-phosphatidyl-1D-myo-inositol 4,5-bisphosphate (1-18:0, 2-18:1) -> pmet_r_3206 | cytoplasm | - | INP51 [YIL002C] or INP52 [YNL106C] or INP53 [YOR109W] | -
PI 4,5-P2 phosphatase (1-18:1, 2-18:1), cytoplasm (arm) | H2O + 1-phosphatidyl-1D-myo-inositol 4,5-bisphosphate (1-18:1, 2-18:1) -> pmet_r_3207 | cytoplasm | - | INP51 [YIL002C] or INP52 [YNL106C] or INP53 [YOR109W] | -
PI 4,5-P2 phosphatase (1-16:0, 2-16:1), ER membrane (No1) | H2O [endoplasmic reticulum membrane] + 1-phosphatidyl-1D-myo-inositol 4,5-bisphosphate (1-16:0, 2-16:1) [endoplasmic reticulum membrane] + 2.52525e-05 prot_Q08227 [cytoplasm] -> phosphate [endoplasmic reticulum membrane] + 1-phosphatidyl-1D-myo-inositol 4-phosphate (1-16:0, 2-16:1) [endoplasmic reticulum membrane] | several | - | INP54 [YOL065C] | -
PI 4-P phosphatase (1-16:0, 2-16:1), ER membrane (No1) | H2O [endoplasmic reticulum membrane] + 1-phosphatidyl-1D-myo-inositol 4-phosphate (1-16:0, 2-16:1) [endoplasmic reticulum membrane] + 3.33467e-07 prot_P32368 [cytoplasm] -> phosphate [endoplasmic reticulum membrane] + 1-phosphatidyl-1D-myo-inositol (1-16:0, 2-16:1) [endoplasmic reticulum membrane] | several | - | SAC1 [YKL212W] | -
PI 4,5-P2 phosphatase (1-16:1, 2-16:1), ER membrane (No1) | H2O [endoplasmic reticulum membrane] + 1-phosphatidyl-1D-myo-inositol 4,5-bisphosphate (1-16:1, 2-16:1) [endoplasmic reticulum membrane] + 2.52525e-05 prot_Q08227 [cytoplasm] -> phosphate [endoplasmic reticulum membrane] + 1-phosphatidyl-1D-myo-inositol 4-phosphate (1-16:1, 2-16:1) [endoplasmic reticulum membrane] | several | - | INP54 [YOL065C] | -
PI 4-P phosphatase (1-16:1, 2-16:1), ER membrane (No1) | H2O [endoplasmic reticulum membrane] + 1-phosphatidyl-1D-myo-inositol 4-phosphate (1-16:1, 2-16:1) [endoplasmic reticulum membrane] + 3.33467e-07 prot_P32368 [cytoplasm] -> phosphate [endoplasmic reticulum membrane] + 1-phosphatidyl-1D-myo-inositol (1-16:1, 2-16:1) [endoplasmic reticulum membrane] | several | - | SAC1 [YKL212W] | -
PI 4,5-P2 phosphatase (1-18:0, 2-16:1), ER membrane (No1) | H2O [endoplasmic reticulum membrane] + 1-phosphatidyl-1D-myo-inositol 4,5-bisphosphate (1-18:0, 2-16:1) [endoplasmic reticulum membrane] + 2.52525e-05 prot_Q08227 [cytoplasm] -> phosphate [endoplasmic reticulum membrane] + 1-phosphatidyl-1D-myo-inositol 4-phosphate (1-18:0, 2-16:1) [endoplasmic reticulum membrane] | several | - | INP54 [YOL065C] | -
PI 4-P phosphatase (1-18:0, 2-16:1), ER membrane (No1) | H2O [endoplasmic reticulum membrane] + 1-phosphatidyl-1D-myo-inositol 4-phosphate (1-18:0, 2-16:1) [endoplasmic reticulum membrane] + 3.33467e-07 prot_P32368 [cytoplasm] -> phosphate [endoplasmic reticulum membrane] + 1-phosphatidyl-1D-myo-inositol (1-18:0, 2-16:1) [endoplasmic reticulum membrane] | several | - | SAC1 [YKL212W] | -
PI 4,5-P2 phosphatase (1-18:1, 2-16:1), ER membrane (No1) | H2O [endoplasmic reticulum membrane] + 1-phosphatidyl-1D-myo-inositol 4,5-bisphosphate (1-18:1, 2-16:1) [endoplasmic reticulum membrane] + 2.52525e-05 prot_Q08227 [cytoplasm] -> phosphate [endoplasmic reticulum membrane] + 1-phosphatidyl-1D-myo-inositol 4-phosphate (1-18:1, 2-16:1) [endoplasmic reticulum membrane] | several | - | INP54 [YOL065C] | -
PI 4-P phosphatase (1-18:1, 2-16:1), ER membrane (No1) | H2O [endoplasmic reticulum membrane] + 1-phosphatidyl-1D-myo-inositol 4-phosphate (1-18:1, 2-16:1) [endoplasmic reticulum membrane] + 3.33467e-07 prot_P32368 [cytoplasm] -> phosphate [endoplasmic reticulum membrane] + 1-phosphatidyl-1D-myo-inositol (1-18:1, 2-16:1) [endoplasmic reticulum membrane] | several | - | SAC1 [YKL212W] | -
PI 4,5-P2 phosphatase (1-16:0, 2-18:1), ER membrane (No1) | H2O [endoplasmic reticulum membrane] + 1-phosphatidyl-1D-myo-inositol 4,5-bisphosphate (1-16:0, 2-18:1) [endoplasmic reticulum membrane] + 2.52525e-05 prot_Q08227 [cytoplasm] -> phosphate [endoplasmic reticulum membrane] + 1-phosphatidyl-1D-myo-inositol 4-phosphate (1-16:0, 2-18:1) [endoplasmic reticulum membrane] | several | - | INP54 [YOL065C] | -
PI 4-P phosphatase (1-16:0, 2-18:1), ER membrane (No1) | H2O [endoplasmic reticulum membrane] + 1-phosphatidyl-1D-myo-inositol 4-phosphate (1-16:0, 2-18:1) [endoplasmic reticulum membrane] + 3.33467e-07 prot_P32368 [cytoplasm] -> phosphate [endoplasmic reticulum membrane] + 1-phosphatidyl-1D-myo-inositol (1-16:0, 2-18:1) [endoplasmic reticulum membrane] | several | - | SAC1 [YKL212W] | -
PI 4,5-P2 phosphatase (1-16:1, 2-18:1), ER membrane (No1) | H2O [endoplasmic reticulum membrane] + 1-phosphatidyl-1D-myo-inositol 4,5-bisphosphate (1-16:1, 2-18:1) [endoplasmic reticulum membrane] + 2.52525e-05 prot_Q08227 [cytoplasm] -> phosphate [endoplasmic reticulum membrane] + 1-phosphatidyl-1D-myo-inositol 4-phosphate (1-16:1, 2-18:1) [endoplasmic reticulum membrane] | several | - | INP54 [YOL065C] | -
PI 4-P phosphatase (1-16:1, 2-18:1), ER membrane (No1) | H2O [endoplasmic reticulum membrane] + 1-phosphatidyl-1D-myo-inositol 4-phosphate (1-16:1, 2-18:1) [endoplasmic reticulum membrane] + 3.33467e-07 prot_P32368 [cytoplasm] -> phosphate [endoplasmic reticulum membrane] + 1-phosphatidyl-1D-myo-inositol (1-16:1, 2-18:1) [endoplasmic reticulum membrane] | several | - | SAC1 [YKL212W] | -
PI 4,5-P2 phosphatase (1-18:0, 2-18:1), ER membrane (No1) | H2O [endoplasmic reticulum membrane] + 1-phosphatidyl-1D-myo-inositol 4,5-bisphosphate (1-18:0, 2-18:1) [endoplasmic reticulum membrane] + 2.52525e-05 prot_Q08227 [cytoplasm] -> phosphate [endoplasmic reticulum membrane] + 1-phosphatidyl-1D-myo-inositol 4-phosphate (1-18:0, 2-18:1) [endoplasmic reticulum membrane] | several | - | INP54 [YOL065C] | -
PI 4-P phosphatase (1-18:0, 2-18:1), ER membrane (No1) | H2O [endoplasmic reticulum membrane] + 1-phosphatidyl-1D-myo-inositol 4-phosphate (1-18:0, 2-18:1) [endoplasmic reticulum membrane] + 3.33467e-07 prot_P32368 [cytoplasm] -> phosphate [endoplasmic reticulum membrane] + 1-phosphatidyl-1D-myo-inositol (1-18:0, 2-18:1) [endoplasmic reticulum membrane] | several | - | SAC1 [YKL212W] | -
PI 4,5-P2 phosphatase (1-18:1, 2-18:1), ER membrane (No1) | H2O [endoplasmic reticulum membrane] + 1-phosphatidyl-1D-myo-inositol 4,5-bisphosphate (1-18:1, 2-18:1) [endoplasmic reticulum membrane] + 2.52525e-05 prot_Q08227 [cytoplasm] -> phosphate [endoplasmic reticulum membrane] + 1-phosphatidyl-1D-myo-inositol 4-phosphate (1-18:1, 2-18:1) [endoplasmic reticulum membrane] | several | - | INP54 [YOL065C] | -
PI 4-P phosphatase (1-18:1, 2-18:1), ER membrane (No1) | H2O [endoplasmic reticulum membrane] + 1-phosphatidyl-1D-myo-inositol 4-phosphate (1-18:1, 2-18:1) [endoplasmic reticulum membrane] + 3.33467e-07 prot_P32368 [cytoplasm] -> phosphate [endoplasmic reticulum membrane] + 1-phosphatidyl-1D-myo-inositol (1-18:1, 2-18:1) [endoplasmic reticulum membrane] | several | - | SAC1 [YKL212W] | -
CDP-diacylglycerol synthase (1-16:0, 2-16:1), ER membrane (No1) | H+ [endoplasmic reticulum membrane] + phosphatidate (1-16:0, 2-16:1) [endoplasmic reticulum membrane] + CTP [endoplasmic reticulum membrane] + 3.1141e-05 prot_P38221 [cytoplasm] -> diphosphate [endoplasmic reticulum membrane] + CDP-diacylglycerol (1-16:0, 2-16:1) [endoplasmic reticulum membrane] | several | - | CDS1 [YBR029C] | -
PI synthase (1-16:0, 2-16:1), ER membrane (No1) | CDP-diacylglycerol (1-16:0, 2-16:1) [endoplasmic reticulum membrane] + myo-inositol [endoplasmic reticulum membrane] + 0.000612745 prot_P06197 [cytoplasm] -> H+ [endoplasmic reticulum membrane] + CMP [endoplasmic reticulum membrane] + 1-phosphatidyl-1D-myo-inositol (1-16:0, 2-16:1) [endoplasmic reticulum membrane] | several | - | PIS1 [YPR113W] | -
CDP-diacylglycerol synthase (1-16:0, 2-16:1), ER membrane (reversible) (No1) | diphosphate [endoplasmic reticulum membrane] + CDP-diacylglycerol (1-16:0, 2-16:1) [endoplasmic reticulum membrane] + 3.1141e-05 prot_P38221 [cytoplasm] -> H+ [endoplasmic reticulum membrane] + phosphatidate (1-16:0, 2-16:1) [endoplasmic reticulum membrane] + CTP [endoplasmic reticulum membrane] | several | - | CDS1 [YBR029C] | -
CDP-diacylglycerol synthase (1-16:1, 2-16:1), ER membrane (No1) | H+ [endoplasmic reticulum membrane] + phosphatidate (1-16:1, 2-16:1) [endoplasmic reticulum membrane] + CTP [endoplasmic reticulum membrane] + 3.1141e-05 prot_P38221 [cytoplasm] -> diphosphate [endoplasmic reticulum membrane] + CDP-diacylglycerol (1-16:1, 2-16:1) [endoplasmic reticulum membrane] | several | - | CDS1 [YBR029C] | -
PI synthase (1-16:1, 2-16:1), ER membrane (No1) | CDP-diacylglycerol (1-16:1, 2-16:1) [endoplasmic reticulum membrane] + myo-inositol [endoplasmic reticulum membrane] + 0.000612745 prot_P06197 [cytoplasm] -> H+ [endoplasmic reticulum membrane] + CMP [endoplasmic reticulum membrane] + 1-phosphatidyl-1D-myo-inositol (1-16:1, 2-16:1) [endoplasmic reticulum membrane] | several | - | PIS1 [YPR113W] | -
CDP-diacylglycerol synthase (1-16:1, 2-16:1), ER membrane (reversible) (No1) | diphosphate [endoplasmic reticulum membrane] + CDP-diacylglycerol (1-16:1, 2-16:1) [endoplasmic reticulum membrane] + 3.1141e-05 prot_P38221 [cytoplasm] -> H+ [endoplasmic reticulum membrane] + phosphatidate (1-16:1, 2-16:1) [endoplasmic reticulum membrane] + CTP [endoplasmic reticulum membrane] | several | - | CDS1 [YBR029C] | -
CDP-diacylglycerol synthase (1-18:0, 2-16:1), ER membrane (No1) | H+ [endoplasmic reticulum membrane] + phosphatidate (1-18:0, 2-16:1) [endoplasmic reticulum membrane] + CTP [endoplasmic reticulum membrane] + 3.1141e-05 prot_P38221 [cytoplasm] -> diphosphate [endoplasmic reticulum membrane] + CDP-diacylglycerol (1-18:0, 2-16:1) [endoplasmic reticulum membrane] | several | - | CDS1 [YBR029C] | -
PI synthase (1-18:0, 2-16:1), ER membrane (No1) | CDP-diacylglycerol (1-18:0, 2-16:1) [endoplasmic reticulum membrane] + myo-inositol [endoplasmic reticulum membrane] + 0.000612745 prot_P06197 [cytoplasm] -> H+ [endoplasmic reticulum membrane] + CMP [endoplasmic reticulum membrane] + 1-phosphatidyl-1D-myo-inositol (1-18:0, 2-16:1) [endoplasmic reticulum membrane] | several | - | PIS1 [YPR113W] | -
CDP-diacylglycerol synthase (1-18:0, 2-16:1), ER membrane (reversible) (No1) | diphosphate [endoplasmic reticulum membrane] + CDP-diacylglycerol (1-18:0, 2-16:1) [endoplasmic reticulum membrane] + 3.1141e-05 prot_P38221 [cytoplasm] -> H+ [endoplasmic reticulum membrane] + phosphatidate (1-18:0, 2-16:1) [endoplasmic reticulum membrane] + CTP [endoplasmic reticulum membrane] | several | - | CDS1 [YBR029C] | -
CDP-diacylglycerol synthase (1-18:1, 2-16:1), ER membrane (No1) | H+ [endoplasmic reticulum membrane] + phosphatidate (1-18:1, 2-16:1) [endoplasmic reticulum membrane] + CTP [endoplasmic reticulum membrane] + 3.1141e-05 prot_P38221 [cytoplasm] -> diphosphate [endoplasmic reticulum membrane] + CDP-diacylglycerol (1-18:1, 2-16:1) [endoplasmic reticulum membrane] | several | - | CDS1 [YBR029C] | -
PI synthase (1-18:1, 2-16:1), ER membrane (No1) | CDP-diacylglycerol (1-18:1, 2-16:1) [endoplasmic reticulum membrane] + myo-inositol [endoplasmic reticulum membrane] + 0.000612745 prot_P06197 [cytoplasm] -> H+ [endoplasmic reticulum membrane] + CMP [endoplasmic reticulum membrane] + 1-phosphatidyl-1D-myo-inositol (1-18:1, 2-16:1) [endoplasmic reticulum membrane] | several | - | PIS1 [YPR113W] | -
CDP-diacylglycerol synthase (1-18:1, 2-16:1), ER membrane (reversible) (No1) | diphosphate [endoplasmic reticulum membrane] + CDP-diacylglycerol (1-18:1, 2-16:1) [endoplasmic reticulum membrane] + 3.1141e-05 prot_P38221 [cytoplasm] -> H+ [endoplasmic reticulum membrane] + phosphatidate (1-18:1, 2-16:1) [endoplasmic reticulum membrane] + CTP [endoplasmic reticulum membrane] | several | - | CDS1 [YBR029C] | -
CDP-diacylglycerol synthase (1-16:0, 2-18:1), ER membrane (No1) | H+ [endoplasmic reticulum membrane] + phosphatidate (1-16:0, 2-18:1) [endoplasmic reticulum membrane] + CTP [endoplasmic reticulum membrane] + 3.1141e-05 prot_P38221 [cytoplasm] -> diphosphate [endoplasmic reticulum membrane] + CDP-diacylglycerol (1-16:0, 2-18:1) [endoplasmic reticulum membrane] | several | - | CDS1 [YBR029C] | -
PI synthase (1-16:0, 2-18:1), ER membrane (No1) | CDP-diacylglycerol (1-16:0, 2-18:1) [endoplasmic reticulum membrane] + myo-inositol [endoplasmic reticulum membrane] + 0.000612745 prot_P06197 [cytoplasm] -> H+ [endoplasmic reticulum membrane] + CMP [endoplasmic reticulum membrane] + 1-phosphatidyl-1D-myo-inositol (1-16:0, 2-18:1) [endoplasmic reticulum membrane] | several | - | PIS1 [YPR113W] | -
CDP-diacylglycerol synthase (1-16:0, 2-18:1), ER membrane (reversible) (No1) | diphosphate [endoplasmic reticulum membrane] + CDP-diacylglycerol (1-16:0, 2-18:1) [endoplasmic reticulum membrane] + 3.1141e-05 prot_P38221 [cytoplasm] -> H+ [endoplasmic reticulum membrane] + phosphatidate (1-16:0, 2-18:1) [endoplasmic reticulum membrane] + CTP [endoplasmic reticulum membrane] | several | - | CDS1 [YBR029C] | -
CDP-diacylglycerol synthase (1-16:1, 2-18:1), ER membrane (No1) | H+ [endoplasmic reticulum membrane] + phosphatidate (1-16:1, 2-18:1) [endoplasmic reticulum membrane] + CTP [endoplasmic reticulum membrane] + 3.1141e-05 prot_P38221 [cytoplasm] -> diphosphate [endoplasmic reticulum membrane] + CDP-diacylglycerol (1-16:1, 2-18:1) [endoplasmic reticulum membrane] | several | - | CDS1 [YBR029C] | -
PI synthase (1-16:1, 2-18:1), ER membrane (No1) | CDP-diacylglycerol (1-16:1, 2-18:1) [endoplasmic reticulum membrane] + myo-inositol [endoplasmic reticulum membrane] + 0.000612745 prot_P06197 [cytoplasm] -> H+ [endoplasmic reticulum membrane] + CMP [endoplasmic reticulum membrane] + 1-phosphatidyl-1D-myo-inositol (1-16:1, 2-18:1) [endoplasmic reticulum membrane] | several | - | PIS1 [YPR113W] | -
CDP-diacylglycerol synthase (1-16:1, 2-18:1), ER membrane (reversible) (No1) | diphosphate [endoplasmic reticulum membrane] + CDP-diacylglycerol (1-16:1, 2-18:1) [endoplasmic reticulum membrane] + 3.1141e-05 prot_P38221 [cytoplasm] -> H+ [endoplasmic reticulum membrane] + phosphatidate (1-16:1, 2-18:1) [endoplasmic reticulum membrane] + CTP [endoplasmic reticulum membrane] | several | - | CDS1 [YBR029C] | -
CDP-diacylglycerol synthase (1-18:0, 2-18:1), ER membrane (No1) | H+ [endoplasmic reticulum membrane] + phosphatidate (1-18:0, 2-18:1) [endoplasmic reticulum membrane] + CTP [endoplasmic reticulum membrane] + 3.1141e-05 prot_P38221 [cytoplasm] -> diphosphate [endoplasmic reticulum membrane] + CDP-diacylglycerol (1-18:0, 2-18:1) [endoplasmic reticulum membrane] | several | - | CDS1 [YBR029C] | -
PI synthase (1-18:0, 2-18:1), ER membrane (No1) | CDP-diacylglycerol (1-18:0, 2-18:1) [endoplasmic reticulum membrane] + myo-inositol [endoplasmic reticulum membrane] + 0.000612745 prot_P06197 [cytoplasm] -> H+ [endoplasmic reticulum membrane] + CMP [endoplasmic reticulum membrane] + 1-phosphatidyl-1D-myo-inositol (1-18:0, 2-18:1) [endoplasmic reticulum membrane] | several | - | PIS1 [YPR113W] | -
CDP-diacylglycerol synthase (1-18:0, 2-18:1), ER membrane (reversible) (No1) | diphosphate [endoplasmic reticulum membrane] + CDP-diacylglycerol (1-18:0, 2-18:1) [endoplasmic reticulum membrane] + 3.1141e-05 prot_P38221 [cytoplasm] -> H+ [endoplasmic reticulum membrane] + phosphatidate (1-18:0, 2-18:1) [endoplasmic reticulum membrane] + CTP [endoplasmic reticulum membrane] | several | - | CDS1 [YBR029C] | -
CDP-diacylglycerol synthase (1-18:1, 2-18:1), ER membrane (No1) | H+ [endoplasmic reticulum membrane] + phosphatidate (1-18:1, 2-18:1) [endoplasmic reticulum membrane] + CTP [endoplasmic reticulum membrane] + 3.1141e-05 prot_P38221 [cytoplasm] -> diphosphate [endoplasmic reticulum membrane] + CDP-diacylglycerol (1-18:1, 2-18:1) [endoplasmic reticulum membrane] | several | - | CDS1 [YBR029C] | -
PI synthase (1-18:1, 2-18:1), ER membrane (No1) | CDP-diacylglycerol (1-18:1, 2-18:1) [endoplasmic reticulum membrane] + myo-inositol [endoplasmic reticulum membrane] + 0.000612745 prot_P06197 [cytoplasm] -> H+ [endoplasmic reticulum membrane] + CMP [endoplasmic reticulum membrane] + 1-phosphatidyl-1D-myo-inositol (1-18:1, 2-18:1) [endoplasmic reticulum membrane] | several | - | PIS1 [YPR113W] | -
CDP-diacylglycerol synthase (1-18:1, 2-18:1), ER membrane (reversible) (No1) | diphosphate [endoplasmic reticulum membrane] + CDP-diacylglycerol (1-18:1, 2-18:1) [endoplasmic reticulum membrane] + 3.1141e-05 prot_P38221 [cytoplasm] -> H+ [endoplasmic reticulum membrane] + phosphatidate (1-18:1, 2-18:1) [endoplasmic reticulum membrane] + CTP [endoplasmic reticulum membrane] | several | - | CDS1 [YBR029C] | -
CDP-diacylglycerol synthase (1-16:0, 2-16:1), mitochondrial membrane (No1) | phosphatidate (1-16:0, 2-16:1) [mitochondrial membrane] + CTP [mitochondrial membrane] + H+ [mitochondrial membrane] + 3.1141e-05 prot_P38221 [cytoplasm] -> diphosphate [mitochondrial membrane] + CDP-diacylglycerol (1-16:0, 2-16:1) [mitochondrial membrane] | several | - | CDS1 [YBR029C] | -
CDP-diacylglycerol synthase (1-16:0, 2-16:1), mitochondrial membrane (reversible) (No1) | diphosphate [mitochondrial membrane] + CDP-diacylglycerol (1-16:0, 2-16:1) [mitochondrial membrane] + 3.1141e-05 prot_P38221 [cytoplasm] -> phosphatidate (1-16:0, 2-16:1) [mitochondrial membrane] + CTP [mitochondrial membrane] + H+ [mitochondrial membrane] | several | - | CDS1 [YBR029C] | -
CDP-diacylglycerol synthase (1-16:1, 2-16:1), mitochondrial membrane (No1) | CTP [mitochondrial membrane] + H+ [mitochondrial membrane] + phosphatidate (1-16:1, 2-16:1) [mitochondrial membrane] + 3.1141e-05 prot_P38221 [cytoplasm] -> diphosphate [mitochondrial membrane] + CDP-diacylglycerol (1-16:1, 2-16:1) [mitochondrial membrane] | several | - | CDS1 [YBR029C] | -
CDP-diacylglycerol synthase (1-16:1, 2-16:1), mitochondrial membrane (reversible) (No1) | diphosphate [mitochondrial membrane] + CDP-diacylglycerol (1-16:1, 2-16:1) [mitochondrial membrane] + 3.1141e-05 prot_P38221 [cytoplasm] -> CTP [mitochondrial membrane] + H+ [mitochondrial membrane] + phosphatidate (1-16:1, 2-16:1) [mitochondrial membrane] | several | - | CDS1 [YBR029C] | -
CDP-diacylglycerol synthase (1-18:0, 2-16:1), mitochondrial membrane (No1) | CTP [mitochondrial membrane] + H+ [mitochondrial membrane] + phosphatidate (1-18:0, 2-16:1) [mitochondrial membrane] + 3.1141e-05 prot_P38221 [cytoplasm] -> diphosphate [mitochondrial membrane] + CDP-diacylglycerol (1-18:0, 2-16:1) [mitochondrial membrane] | several | - | CDS1 [YBR029C] | -
CDP-diacylglycerol synthase (1-18:0, 2-16:1), mitochondrial membrane (reversible) (No1) | diphosphate [mitochondrial membrane] + CDP-diacylglycerol (1-18:0, 2-16:1) [mitochondrial membrane] + 3.1141e-05 prot_P38221 [cytoplasm] -> CTP [mitochondrial membrane] + H+ [mitochondrial membrane] + phosphatidate (1-18:0, 2-16:1) [mitochondrial membrane] | several | - | CDS1 [YBR029C] | -
CDP-diacylglycerol synthase (1-18:1, 2-16:1), mitochondrial membrane (No1) | CTP [mitochondrial membrane] + H+ [mitochondrial membrane] + phosphatidate (1-18:1, 2-16:1) [mitochondrial membrane] + 3.1141e-05 prot_P38221 [cytoplasm] -> diphosphate [mitochondrial membrane] + CDP-diacylglycerol (1-18:1, 2-16:1) [mitochondrial membrane] | several | - | CDS1 [YBR029C] | -
CDP-diacylglycerol synthase (1-18:1, 2-16:1), mitochondrial membrane (reversible) (No1) | diphosphate [mitochondrial membrane] + CDP-diacylglycerol (1-18:1, 2-16:1) [mitochondrial membrane] + 3.1141e-05 prot_P38221 [cytoplasm] -> CTP [mitochondrial membrane] + H+ [mitochondrial membrane] + phosphatidate (1-18:1, 2-16:1) [mitochondrial membrane] | several | - | CDS1 [YBR029C] | -
CDP-diacylglycerol synthase (1-16:0, 2-18:1), mitochondrial membrane (No1) | CTP [mitochondrial membrane] + H+ [mitochondrial membrane] + phosphatidate (1-16:0, 2-18:1) [mitochondrial membrane] + 3.1141e-05 prot_P38221 [cytoplasm] -> diphosphate [mitochondrial membrane] + CDP-diacylglycerol (1-16:0, 2-18:1) [mitochondrial membrane] | several | - | CDS1 [YBR029C] | -
CDP-diacylglycerol synthase (1-16:0, 2-18:1), mitochondrial membrane (reversible) (No1) | diphosphate [mitochondrial membrane] + CDP-diacylglycerol (1-16:0, 2-18:1) [mitochondrial membrane] + 3.1141e-05 prot_P38221 [cytoplasm] -> CTP [mitochondrial membrane] + H+ [mitochondrial membrane] + phosphatidate (1-16:0, 2-18:1) [mitochondrial membrane] | several | - | CDS1 [YBR029C] | -
CDP-diacylglycerol synthase (1-16:1, 2-18:1), mitochondrial membrane (No1) | CTP [mitochondrial membrane] + H+ [mitochondrial membrane] + phosphatidate (1-16:1, 2-18:1) [mitochondrial membrane] + 3.1141e-05 prot_P38221 [cytoplasm] -> diphosphate [mitochondrial membrane] + CDP-diacylglycerol (1-16:1, 2-18:1) [mitochondrial membrane] | several | - | CDS1 [YBR029C] | -
CDP-diacylglycerol synthase (1-16:1, 2-18:1), mitochondrial membrane (reversible) (No1) | diphosphate [mitochondrial membrane] + CDP-diacylglycerol (1-16:1, 2-18:1) [mitochondrial membrane] + 3.1141e-05 prot_P38221 [cytoplasm] -> CTP [mitochondrial membrane] + H+ [mitochondrial membrane] + phosphatidate (1-16:1, 2-18:1) [mitochondrial membrane] | several | - | CDS1 [YBR029C] | -

Subsystem: Phosphatidylinositol signaling system